One subsystem of 2576376.3 (emmamglass/PATHGENN), a genome-scale metabolic model of Streptococcus sp. 1643: 4 reactions and 4 genes.
The model file names no subsystems; reactions are grouped by the subsystem or pathway that their identifiers have in BiGG, VMH, KEGG or MetaCyc, so a group may be only a fragment of its pathway.
Identifiers like frc:KX01_414 are KEGG genes, often of other species, which seem to stand in for this genome's matching genes.

- HCN + H2S2O3 <-> Thiocyanate + H+ + Sulfite in the cytosol. thiosulfate:cyanide sulfurtranserase (EC 2.8.1.1), encoded by frc:KX01_414.
- Alkanesulfonate + O2 + FMNH2 <-> H2O + FMN + Sulfite + RCHO in the cytosol. alkanesulfonate, reduced-FMN:oxygen oxidoreductase (EC 1.14.14.5), encoded by pam:PANA_1376.
- H2O + 3-phosphoadenylylsulfate -> Phosphate + APS in the cytosol. 3'-Phospho-5'-Adenylyl Sulfate 3'-Phosphohydrolase (EC 3.1.3.7), encoded by roc:HF520_08895 or sor:SOR_1280.
- H2O + Homocysteine -> NH3 + H+ + 2-Oxobutyrate + H2S in the cytosol. L-Homocysteine Hydrogen-Sulfide-Lyase (Deaminating; 2-Oxobutanoate-Forming) (EC 4.4.1.2), no gene assigned.

Genes: frc:KX01_414, roc:HF520_08895, sor:SOR_1280, pam:PANA_1376

Subsystem: Sulfur metabolism